One subsystem of maripaludis_filled_KBase_model (PriceLab/probannopy), a genome-scale metabolic model of an organism or community that the file does not name: 3 reactions and 1 gene.
The model file names no subsystems; reactions are grouped by the subsystem or pathway that their identifiers have in BiGG, VMH, KEGG or MetaCyc, so a group may be only a fragment of its pathway.

reaction | equation | compartment | EC | gene rule | PMID
L-Isoleucine:2-oxoglutarate aminotransferase | 2-Oxoglutarate + L-Isoleucine <=> L-Glutamate + 3MOP | cytosol_0 | 2.6.1.42 | kb|g.575.peg.974 | -
L-Valine:2-oxoglutarate aminotransferase | 2-Oxoglutarate + L-Valine <=> L-Glutamate + 3-Methyl-2-oxobutanoate | cytosol_0 | 2.6.1.42, 2.6.1.6 | kb|g.575.peg.974 | -
L-Leucine:2-oxoglutarate aminotransferase | 2-Oxoglutarate + L-Leucine <=> L-Glutamate + 4MOP | cytosol_0 | 2.6.1.42, 2.6.1.6, 2.6.1.67 | kb|g.575.peg.974 | -

Subsystem: Valine, leucine and isoleucine degradation